D-Alanine metabolism in Clostridiales genomosp. BVAB3 (strain UPII9-5)
Subsystem of Path2Models BMID000000141527, a genome-scale metabolic model of Clostridiales genomosp. BVAB3 (strain UPII9-5). It holds 2 reactions and 2 genes.
The model assigns no subsystems; reactions are grouped by the KEGG pathway of their KEGG reaction, so a group may be only a fragment of its pathway. Arrows are two-way because the pipeline did not curate directions.

- H(+) + D-alanyl-D-alanine + ADP + phosphate <-> 2 D-alanine zwitterion + ATP in the intracellular. D-alanine:D-alanine ligase (ADP-forming) (EC 6.3.2.4), encoded by HMPREF0868_0353.
- D-alanine zwitterion <-> L-alanine zwitterion in the intracellular. alanine racemase (EC 5.1.1.1), encoded by HMPREF0868_1561.